One subsystem of SRR9206474.asm1 (Gibbons-Lab/2021_microbiome_course_data), a genome-scale metabolic model of an organism or community that the file does not name: 7 reactions and 8 genes.
The model file names no subsystems; reactions are grouped by the subsystem or pathway that their identifiers have in BiGG, VMH, KEGG or MetaCyc, so a group may be only a fragment of its pathway.

- Aminoacetone + H2O + O2 -> Hydrogen peroxide + Methylglyoxal + Ammonium in the cytosol. Aminoacetone:oxygen oxidoreductase(deaminating)(flavin-containing) (EC 1.4.3.21, 1.4.3.4, 1.4.3.6), no gene assigned.
- H+ + Methylglyoxal + NADPH -> Acetol cytosol + NADP+ in the cytosol. Aldose reductase (methylglyoxal) (EC 1.1.1.-), encoded by k141_1501_30 or k141_229_58 or k141_3344_1 or k141_546_3.
- H+ + Methylglyoxal + NADH -> D-Lactaldehyde + NAD+ in the cytosol. D-Lactaldehyde:NAD+ 1-oxidoreductase (EC 1.1.1.78, 1.1.1.79), encoded by k141_3344_1.
- H+ + D-Lactaldehyde + NADH <-> (R)-Propane-1,2-diol + NAD+ in the cytosol. Lacaldehyde reductase (R-propane-1,2-diol forming) (EC 1.1.1.77), encoded by k141_3344_1 or k141_519_3.
- Reduced glutathione + Methylglyoxal -> (R)-S-Lactoylglutathione in the cytosol. Lactoylglutathione lyase (EC 4.4.1.5), encoded by k141_1623_60.
- H2O + (R)-S-Lactoylglutathione -> Reduced glutathione + H+ + D-Lactate in the cytosol. Hydroxyacylglutathione hydrolase (EC 3.1.2.6), encoded by k141_1510_56.
- Dihydroxyacetone phosphate -> Methylglyoxal + Phosphate in the cytosol. Methylglyoxal synthase (EC 4.2.3.3), encoded by k141_636_198 (can also be spontaneous).

Subsystem: Methylglyoxal Metabolism